lysine synthesis in an organism or community that the file does not name
Subsystem of Model Exported from COBRA Toolbox (emilpaulitz/PCM), a genome-scale metabolic model of an organism or community that the file does not name. It holds 4 reactions and 4 genes.

- Pyruvate + Aspartate 4-semialdehyde -> H2O, water + H+, proton + (2S,4S)-4-Hydroxy-2,3,4,5-tetrahydrodipicolinate in the chloroplast. Tetrahydrodipicolinate synthase (EC 4.3.3.7), encoded by ATTul_0_2G44190.
- H2O, water + Glutamate + H+, proton + 2,3,4,5-Tetrahydrodipicolinate -> alpha-Ketoglutarate, 2-Oxoglutarate + Diaminopimelate in the chloroplast. DAP aminotransferase (EC 2.6.1.83), encoded by ATTul_0_4G41220.
- H+, proton + meso-Diaminopimelate -> CO2, carbon dioxide + Lysine in the chloroplast. DAP decarboxylase (EC 4.1.1.20), encoded by ATTul_0_3G23400.
- H+, proton + meso-Diaminopimelate -> CO2, carbon dioxide + Lysine in the chloroplast. DAP decarboxylase (EC 4.1.1.20), encoded by ATTul_0_5G19970.